Lactobacillus parabuchneri strain FAM21829 (Tjmoutinho/Lactobacillus): genome-scale metabolic model of Lentilactobacillus parabuchneri
File 152331.19.xml in the GitHub repository Tjmoutinho/Lactobacillus.

The model has 1121 reactions, 1199 metabolites and 619 genes. Metabolites by compartment: cytosol 1103, extracellular 96.
The model file names no subsystems; reactions are grouped by the subsystem or pathway that their identifiers have in BiGG, VMH, KEGG or MetaCyc, so a group may be only a fragment of its pathway.

Subsystems (reactions, genes):
- Reactions with no subsystem: 288, 219
- Transport: 101, 102
- Exchange and demand reactions: 97, 0
- Purine metabolism: 49, 42
- Pyrimidine metabolism: 38, 36
- Arginine and proline metabolism: 22, 16
- Glycolysis / Gluconeogenesis: 20, 31
- Porphyrin and chlorophyll metabolism: 19, 5
- Glycine, serine and threonine metabolism: 18, 29
- Fatty acid biosynthesis: 18, 4
- Galactose metabolism: 16, 16
- Pentose phosphate pathway: 16, 26
- Cysteine and methionine metabolism: 15, 14
- Pentose and glucuronate interconversions: 14, 21
- Fatty acid elongation: 13, 4
- Alanine, aspartate and glutamate metabolism: 13, 17
- Histidine metabolism: 13, 11
- Phenylalanine, tyrosine and tryptophan biosynthesis: 13, 13
- Amino sugar and nucleotide sugar metabolism: 13, 13
- Pyruvate metabolism: 12, 18
- Pantothenate and CoA biosynthesis: 11, 9
- One carbon pool by folate: 11, 7
- Nicotinate and nicotinamide metabolism: 11, 13
- Terpenoid backbone biosynthesis: 10, 10
- Folate biosynthesis: 9, 6
- Starch and sucrose metabolism: 9, 9
- Glycerophospholipid metabolism: 9, 11
- Ubiquinone and other terpenoid-quinone biosynthesis: 9, 9
- Primary bile acid biosynthesis: 8, 7
- Riboflavin metabolism: 8, 6
- Glyoxylate and dicarboxylate metabolism: 8, 8
- Peptidoglycan biosynthesis: 7, 5
- Propanoate metabolism: 7, 10
- Lysine biosynthesis: 7, 4
- Vitamin B6 metabolism: 7, 6
- Naphthalene degradation: 7, 6
- Thiamine metabolism: 6, 7
- Valine, leucine and isoleucine biosynthesis: 6, 4
- Anthocyanin biosynthesis: 6, 1
- Glutathione metabolism: 5, 6
- Fructose and mannose metabolism: 5, 9
- Valine, leucine and isoleucine degradation: 5, 6
- Ether lipid metabolism: 4, 2
- Phenylalanine metabolism: 4, 7
- Citrate cycle (TCA cycle): 4, 3
- Glycerolipid metabolism: 4, 9
- Streptomycin biosynthesis: 4, 5
- Atrazine degradation: 4, 2
- Geraniol degradation: 4, 4
- Retinol metabolism: 4, 6
- Tryptophan metabolism: 4, 3
- Benzoate degradation: 3, 4
- alpha-Linolenic acid metabolism: 3, 3
- Fatty Acid Degradation: 3, 9
- Lysine degradation: 3, 2
- Butanoate metabolism: 3, 2
- superpathway of chorismate metabolism: 3, 1
- Drug metabolism - cytochrome P450: 3, 5
- D-Glutamine and D-glutamate metabolism: 3, 3
- Limonene and pinene degradation: 2, 1
- Methane metabolism: 2, 3
- beta-Alanine metabolism: 2, 2
- Phosphonate and phosphinate metabolism: 2, 2
- Ascorbate and aldarate metabolism: 2, 2
- Taurine and hypotaurine metabolism: 2, 3
- Inositol phosphate metabolism: 2, 1
- Steroid biosynthesis: 2, 1
- Arachidonic acid metabolism: 2, 1
- Polycyclic aromatic hydrocarbon degradation: 2, 1
- Chloroalkane and chloroalkene degradation: 2, 5
- Carbon fixation in photosynthetic organisms: 2, 3
- D-Alanine metabolism: 2, 2
- Carotenoid biosynthesis: 2, 2
- Zeatin biosynthesis: 2, 1
- Drug metabolism - other enzymes: 2, 2
- C5-Branched dibasic acid metabolism: 2, 2
- Tyrosine metabolism: 2, 7
- glycine betaine biosynthesis IV (from glycine): 2, 0
- S-adenosyl-L-methionine cycle I: 1, 1
- homospermidine biosynthesis: 1, 1
- superpathway of (Kdo)2-lipid A biosynthesis: 1, 1
- (aminomethyl)phosphonate degradation: 1, 1
- Tropane, piperidine and pyridine alkaloid biosynthesis: 1, 1
- 2-deoxy-D-glucose 6-phosphate degradation: 1, 3
- pyruvate fermentation to opines: 1, 1
- L-proline biosynthesis II (from arginine): 1, 2
- poly(ribitol phosphate) wall teichoic acid biosynthesis I (B. subtilis): 1, 1
- fructan biosynthesis: 1, 2
- glycerol degradation I: 1, 1
- citrate lyase activation: 1, 1
- Sphingolipid metabolism: 1, 1
- Clavulanic acid biosynthesis: 1, 2
- Aminobenzoate degradation: 1, 1
- acetyl-CoA fermentation to butanoate II: 1, 3
- Synthesis and degradation of ketone bodies: 1, 1
- 1,3-propanediol biosynthesis (engineered): 1, 1
- Lipoic acid metabolism: 1, 7
- Selenocompound metabolism: 1, 1
- Flavone and flavonol biosynthesis: 1, 1
- rubber biosynthesis: 1, 1
- Nitrogen metabolism: 1, 1
- sophoraflavanone G biosynthesis: 1, 1
- heterolactic fermentation: 1, 2
- ATP biosynthesis: 1, 4
- Lipopolysaccharide biosynthesis: 1, 1
- superpathway of methylglyoxal degradation: 1, 2
- dibenzothiophene desulfurization: 1, 1
- Toluene degradation: 1, 3
- Cyanoamino acid metabolism: 1, 1
- Metabolism of xenobiotics by cytochrome P450: 1, 5
- Glycosphingolipid biosynthesis - ganglio series: 1, 1
- L-methionine salvage from L-homocysteine: 1, 1
- L-lysine biosynthesis V: 1, 1
- Sesquiterpenoid and triterpenoid biosynthesis: 1, 1
- superpathway of cytosolic glycolysis (plants), pyruvate dehydrogenase and TCA cycle: 1, 1
- Styrene degradation: 1, 1
- sedoheptulose bisphosphate bypass: 1, 2
- pentose phosphate pathway (oxidative branch) I: 1, 1
- superpathway of pentose and pentitol degradation: 1, 2
- enterobacterial common antigen biosynthesis: 1, 0
- L-isoleucine degradation I: 1, 0
- L-leucine degradation I: 1, 0

Biomass reaction GramPositiveBiomass auto biomass: 41.2914 ATP + 0.00793966 NAD + 0.00793966 NADP + 0.00793966 CoA + 0.00793966 FAD + 0.00793966 Pyridoxal phosphate + 0.00793966 S-Adenosyl-L-methionine + 0.261005 L-Glutamate + 0.00793966 Heme + 0.00793966 Mn2+ + 0.409331 Glycine + 0.00793966 Zn2+ + 0.267561 L-Alanine + 0.0424026 GTP + 0.323695 L-Lysine + 0.148326 L-Aspartate + 0.00793966 GSH + 0.00793966 Sulfate + 0.193398 L-Arginine + 0.0261242 CTP + 0.261005 L-Glutamine + 0.216753 L-Serine + 0.00793966 TPP + 0.00793966 Cu2+ + 0.113498 L-Methionine + 0.0282247 UTP + 0.00793966 Ca2+ + 0.0544956 L-Tryptophan + 0.176189 L-Phenylalanine + 41.257 H+ + 0.11104 L-Tyrosine + 0.056954 L-Cysteine + 0.00793966 Tetrahydrofolate + 0.00793966 Cl- + 0.34746 L-Leucine + 0.0152436 dATP + 0.00793966 Putrescine + 0.0819482 L-Histidine + 0.161028 L-Proline + 0.148326 L-Asparagine + 0.00793966 Co2+ + 0.307716 L-Valine + 0.186842 L-Threonine + 0.00793966 Calomide + 0.00793966 10-Formyltetrahydrofolate + 0.00793966 K+ + 0.00793966 Riboflavin + 0.0116316 dGTP + 0.00793966 Mg + 0.00793966 Spermidine + 0.270429 L-Isoleucine + 0.00793966 5-Methyltetrahydrofolate + 0.0116316 dCTP + 0.0152436 TTP + 0.00793966 Siroheme + 0.00180606 Bactoprenyl diphosphate + 0.00793966 Fe2+ + 0.00793966 fe3 + 0.00180606 tcam + 0.00793966 ACP + 0.00793966 2-Demethylmenaquinone 8 + 0.00793966 Menaquinone 8 + 0.00858713 phosphatidylethanolamine dioctadecanoyl + 0.00858713 Phosphatidylglycerol dioctadecanoyl + 0.00793966 Ubiquinone-8 + 0.00180606 Peptidoglycan polymer (n subunits) + 0.00180606 glycerol teichoic acid (n=45), linked, unsubstituted + 0.00180606 glycerol teichoic acid (n=45), linked, D-ala substituted + 0.00180606 glycerol teichoic acid (n=45), linked, glucose substituted + 0.00858713 Diisoheptadecanoylphosphatidylethanolamine + 0.00858713 Dianteisoheptadecanoylphosphatidylethanolamine + 0.00858713 Diisoheptadecanoylphosphatidylglycerol + 0.00858713 Dianteisoheptadecanoylphosphatidylglycerol + 0.00180606 Stearoyllipoteichoic acid (n=24), linked, unsubstituted + 0.00180606 Isoheptadecanoyllipoteichoic acid (n=24), linked, unsubstituted + 0.00180606 Anteisoheptadecanoyllipoteichoic acid (n=24), linked, unsubstituted + 0.00180606 Stearoyllipoteichoic acid (n=24), linked, glucose substituted + 0.00180606 Isoheptadecanoyllipoteichoic acid (n=24), linked, glucose substituted + 0.00180606 Anteisoheptadecanoyllipoteichoic acid (n=24), linked, glucose substituted + 0.00180606 Stearoyllipoteichoic acid (n=24), linked, N-acetyl-D-glucosamine + 0.00180606 Isoheptadecanoyllipoteichoic acid (n=24), linked, N-acetyl-D-glucosamine + 0.00180606 Anteisoheptadecanoyllipoteichoic acid (n=24), linked, N-acetyl-D-glucosamine + 0.00180606 Stearoyllipoteichoic acid (n=24), linked, D-alanine substituted + 0.00180606 Isoheptadecanoyllipoteichoic acid (n=24), linked, D-alanine substituted + 0.00180606 Anteisoheptadecanoyllipoteichoic acid (n=24), linked, D-alanine substituted + 0.00858713 Stearoylcardiolipin (B. subtilis) + 0.00858713 Isoheptadecanoylcardiolipin (B. subtilis) + 0.00858713 Anteisoheptadecanoylcardiolipin (B. subtilis) + Protein biosynthesis + DNA replication + RNA transcription => 45.354 H2O + 41.257 ADP + 41.2491 Phosphate + 0.184897 PPi + 0.00793966 Dimethylbenzimidazole + 0.00793966 Cobinamide + Biomass + 0.00793966 apo-ACP + 0.00722423 Peptidoglycan polymer (n-1 subunits)